One subsystem of Path2Models BMID000000141137, a genome-scale metabolic model of Thermodesulfovibrio yellowstonii (strain ATCC 51303 / DSM 11347 / YP87): 37 reactions and 29 genes.
The model assigns no subsystems; reactions are grouped by the KEGG pathway of their KEGG reaction, so a group may be only a fragment of its pathway. Arrows are two-way because the pipeline did not curate directions.

- H(+) + GDP-4-dehydro-6-deoxy-alpha-D-mannose(2-) + NADPH <=> GDP-beta-L-fucose(2-) + NADP(+) in the intracellular. GDP-L-fucose:NADP+ 4-oxidoreductase (3,5-epimerizing) (EC 1.1.1.271), encoded by THEYE_RS02335.
- H(+) + UDP-N-acetyl-3-O-(1-carboxylatovinyl)-alpha-D-glucosamine + NADPH <=> NADP(+) + UDP-N-acetyl-alpha-D-muramate in the intracellular. UDP-N-acetylmuramate:NADP+ oxidoreductase (EC 1.1.1.158), encoded by murB.
- H(+) + NADH(2-) + UDP-N-acetyl-3-O-(1-carboxylatovinyl)-alpha-D-glucosamine <=> UDP-N-acetyl-alpha-D-muramate + NAD(+) in the intracellular. UDP-N-acetylmuramate:NADP+ oxidoreductase (EC 1.1.1.158), encoded by murB.
- H2O + UDP-D-glucose(2-) + 2 NAD(+) <=> 3 H(+) + 2 NADH(2-) + UDP-alpha-D-glucuronate(3-) in the intracellular. UDP-glucose:NAD+ 6-oxidoreductase (EC 1.1.1.22), encoded by THEYE_RS04945.
- H2O + 2 NAD(+) + UDP-N-acetyl-alpha-D-galactosamine <=> 2 H(+) + H(+) + 2 NADH(2-) + UDP-N-2-acetamido-2-deoxy-alpha-D-glucuronate in the intracellular. R06894 (EC 1.1.1.-), encoded by THEYE_RS02110.
- H2O + GDP-4-dehydro-6-deoxy-alpha-D-mannose(2-) <=> GDP-alpha-D-mannose in the intracellular. GDP-mannose 4,6-hydro-lyase (GDP-4-dehydro-6-deoxy-D-mannose-forming) (EC 4.2.1.47), encoded by gmd.
- H(+) + GTP + alpha-D-mannose 1-phosphate(2-) <=> diphosphate(3-) + GDP-alpha-D-mannose in the intracellular. GTP:alpha-D-mannose-1-phosphate guanylyltransferase (EC 2.7.7.13), encoded by THEYE_RS00465.
- H(+) + GDP-alpha-D-mannose + phosphate <=> H(+) + GDP(2-) + alpha-D-mannose 1-phosphate(2-) in the intracellular. GDP:D-mannose-1-phosphate guanylyltransferase (EC 2.7.7.22), encoded by THEYE_RS00465.
- alpha-D-mannose 1-phosphate(2-) <=> D-mannopyranose 6-phosphate(2-) in the intracellular. D-mannose 6-phosphate 1,6-phosphomutase (EC 5.4.2.8), encoded by THEYE_RS00460 or THEYE_RS08655.
- beta-D-fructofuranose 6-phosphate(2-) <=> D-mannopyranose 6-phosphate(2-) in the intracellular. D-mannose-6-phosphate aldose-ketose-isomerase (EC 5.3.1.8), encoded by THEYE_RS00465.
- H(+) + diphosphate(3-) + UDP-D-glucose(2-) <=> H(+) + UTP (3-) + alpha-D-glucose 1-phosphate(2-) in the intracellular. UTP:alpha-D-glucose-1-phosphate uridylyltransferase (EC 2.7.7.9), encoded by galU.
- alpha-D-glucose 6-phosphate(2-) <=> alpha-D-glucose 1-phosphate(2-) in the intracellular. alpha-D-Glucose 1-phosphate 1,6-phosphomutase (EC 5.4.2.10, 5.4.2.2, 5.4.2.5, 5.4.2.6, 5.4.2.8), encoded by THEYE_RS00460.
- alpha-D-galactose 1-phosphate(2-) + UDP-D-glucose(2-) <=> alpha-D-glucose 1-phosphate(2-) + UDP-alpha-D-galactose in the intracellular. UDP-glucose:alpha-D-galactose-1-phosphate uridylyltransferase (EC 2.7.7.12), encoded by THEYE_RS00135 or galT.
- H(+) + diphosphate(3-) + CDP-D-glucose(2-) <=> H(+) + CTP(3-) + alpha-D-glucose 1-phosphate(2-) in the intracellular. CTP:alpha-D-glucose-1-phosphate cytidylyltransferase (EC 2.7.7.33), encoded by rfbF.
- H(+) + diphosphate(3-) + CMP-N-acetyl-beta-neuraminate <=> N-acetylneuraminate + CTP(3-) in the intracellular. CTP:N-acetylneuraminate cytidylyltransferase (EC 2.7.7.43), encoded by THEYE_RS02390.
- H2O + N-acetyl-alpha-D-mannosamine + phosphoenolpyruvate <=> N-acetylneuraminate + phosphate in the intracellular. phosphoenolpyruvate:N-acetyl-D-mannosamine C-(1-carboxyvinyl)transferase (phosphate-hydrolysing, 2-carboxy-2-oxoethyl-forming) (EC 2.5.1.56, 4.1.3.19), encoded by THEYE_RS02375.
- H(+) + diphosphate(3-) + CMP-N-glycoloyl-beta-neuraminate(2-) <=> N-glycoloylneuraminate + CTP(3-) in the intracellular. CTP:N-glycoloylneuraminate cytidylyltransferase (EC 2.7.7.43), encoded by THEYE_RS02390.
- H(+) + ATP + alpha-D-glucose 1-phosphate(2-) <=> diphosphate(3-) + ADP-D-glucose in the intracellular. ATP:alpha-D-glucose-1-phosphate adenylyltransferase (EC 2.7.7.27), encoded by glgC.
- H(+) + diphosphate(3-) + UDP-N-acetyl-alpha-D-glucosamine(2-) <=> H(+) + UTP (3-) + N-acetyl-alpha-D-glucosamine 1-phosphate(2-) in the intracellular. UTP:N-acetyl-alpha-D-glucosamine-1-phosphate uridylyltransferase (EC 2.7.7.23), encoded by glmU.
- H(+) + CoA + N-acetyl-alpha-D-glucosamine 1-phosphate(2-) <=> acetyl-CoA(4-) + alpha-D-glucosamine 1-phosphate(1-) in the intracellular. Acetyl-CoA:D-glucosamine-1-phosphate N-acetyltransferase (EC 2.3.1.157), encoded by glmU.
- H(+) + CoA + N-acetyl-D-glucosamine 6-phosphate <=> acetyl-CoA(4-) + 2-ammonio-2-deoxy-D-glucopyranose 6-phosphate(1-) in the intracellular. acetyl-CoA:D-glucosamine-6-phosphate N-acetyltransferase (EC 2.3.1.4), encoded by THEYE_RS03970.
- L-glutamine zwitterion + beta-D-fructofuranose 6-phosphate(2-) <=> 2-ammonio-2-deoxy-D-glucopyranose 6-phosphate(1-) + L-glutamate in the intracellular. L-glutamine:D-fructose-6-phosphate isomerase (deaminating) (EC 2.6.1.16), encoded by glmS or THEYE_RS03410.
- H2O + N-acetyl-D-glucosamine 6-phosphate <=> acetate + 2-ammonio-2-deoxy-D-glucopyranose 6-phosphate(1-) in the intracellular. N-Acetyl-D-glucosamine-6-phosphate amidohydrolase (EC 3.5.1.25), encoded by THEYE_RS03970.
- alpha-D-glucosamine 1-phosphate(1-) <=> 2-ammonio-2-deoxy-D-glucopyranose 6-phosphate(1-) in the intracellular. D-Glucosamine 1-phosphate 1,6-phosphomutase (EC 5.4.2.10, 5.4.2.2), encoded by glmM.
- H2O + 2-ammonio-2-deoxy-D-glucopyranose 6-phosphate(1-) <=> NH4(+) + beta-D-fructofuranose 6-phosphate(2-) in the intracellular. D-glucosamine-6-phosphate aminohydrolase (ketol isomerizing) (EC 3.5.99.6), encoded by THEYE_RS03410 or glmS.
- beta-D-fructofuranose 6-phosphate(2-) <=> alpha-D-glucose 6-phosphate(2-) in the intracellular. alpha-D-Glucose 6-phosphate ketol-isomerase (EC 5.3.1.9), encoded by THEYE_RS00745.
- H(+) + alpha-D-glucose 6-phosphate(2-) + ADP <=> ATP + alpha-D-glucose in the intracellular. ATP:alpha-D-glucose 6-phosphotransferase (EC 2.7.1.1, 2.7.1.2), encoded by THEYE_RS00485.
- an oligophosphate + alpha-D-glucose <=> an oligophosphate + alpha-D-glucose 6-phosphate(2-) in the intracellular. Polyphosphate:D-glucose 6-phosphotransferase (EC 2.7.1.63), encoded by THEYE_RS00485.
- H(+) + diphosphate(3-) + UDP-alpha-D-galactose <=> H(+) + UTP (3-) + alpha-D-galactose 1-phosphate(2-) in the intracellular. UTP:alpha-D-galactose-1-phosphate uridylyltransferase (EC 2.7.7.10), encoded by THEYE_RS00135 or galT.
- UDP-D-glucose(2-) <=> UDP-alpha-D-galactose in the intracellular. UDP-glucose 4-epimerase (EC 5.1.3.2), encoded by galE.
- H2O + UDP-N-acetyl-alpha-D-glucosamine(2-) <=> H(+) + UDP + N-acetyl-alpha-D-mannosamine in the intracellular. UDP-N-acetyl-D-glucosamine 2-epimerase (EC 3.2.1.-, 3.2.1.183, 5.1.3.14), encoded by wecB.
- UDP-N-acetyl-alpha-D-glucosamine(2-) <=> UDP-N-acetyl-alpha-D-mannosamine in the intracellular. UDP-N-acetyl-D-glucosamine 2-epimerase (EC 5.1.3.14), encoded by wecB.
- UDP-N-acetyl-alpha-D-glucosamine(2-) + phosphoenolpyruvate <=> UDP-N-acetyl-3-O-(1-carboxylatovinyl)-alpha-D-glucosamine + phosphate in the intracellular. Phosphoenolpyruvate:UDP-N-acetyl-D-glucosamine 1-carboxyvinyl-transferase (EC 2.5.1.7), encoded by murA.
- CDP-3,6-dideoxy-D-mannose(2-) <=> CDP-3,6-dideoxy-D-glucose(2-) in the intracellular. CDP-3,6-dideoxy-D-glucose 2-epimerase (EC 5.1.3.10), encoded by THEYE_RS02345 or THEYE_RS02350.
- N,N'-diacetylchitobiose + H2O <=> 2 N-acetyl-D-glucosamine in the intracellular. chitobiose N-acetylglucosaminohydrolase (EC 3.2.1.52), encoded by THEYE_RS06590.
- CDP-4-dehydro-6-deoxy-D-glucose(2-) + H2O <=> CDP-D-glucose(2-) in the intracellular. CDPglucose 4,6-hydro-lyase (EC 4.2.1.45), encoded by THEYE_RS07490.
- N-acetyl-D-mannosamine-6-phosphate + H2O + phosphoenolpyruvate <=> N-acetylneuraminate-9-phosphate + phosphate in the intracellular. phosphoenolpyruvate:N-acetyl-D-mannosamine-6-phosphate C-(1-carboxyvinyl)transferase (phosphate-hydrolysing, 2-carboxy-2-oxoethyl-forming) (EC 2.5.1.56, 2.5.1.57), encoded by THEYE_RS02375.

Subsystem: Amino sugar and nucleotide sugar metabolism